AGORA2 Salmonella enterica subsp enterica serovar Enteritidis str CDC 2010K 0899: Propanoate metabolism
Organism: Salmonella enterica subsp enterica serovar Enteritidis str CDC 2010K 0899
11 reactions and 17 genes.

- (S)-propane-1,2-diol => H2O + Propanal in the cytosol. S Propane 1 2 diol dehydratase (EC 4.2.1.28), encoded by SEEE0899_RS34065 or SEEE0899_RS34055 or SEEE0899_RS34060. MetaNetX MNXR7633.
- Acetoacetate + ATP + CoA => Acetoacetyl-CoA + AMP + Diphosphate in the cytosol. Acetoacetyl Coenzyme A:Acetate Coa-Transferase (EC 6.2.1.16), encoded by SEEE0899_RS43895 and unknown gene. Rhea 16120; KEGG R01357; MetaNetX MNXR95136.
- 2-Oxobutanoate + CoA => Formate + Propanoyl-CoA in the cytosol. 2-Oxobutanoate formate lyase (EC 2.3.1.54), encoded by (SEEE0899_RS45550 or SEEE0899_RS45990 or SEEE0899_RS31740 or SEEE0899_RS25210) or SEEE0899_RS31740. MetaNetX MNXR3938.
- H2O + Oxaloacetate + Propanoyl-CoA => 2-methylcitrate(3-) + CoA + H+ in the cytosol. 2-Methylcitrate Synthase (EC 2.3.3.5), encoded by SEEE0899_RS31180. Rhea 23783; KEGG R00931; MetaNetX MNXR101417.
- 2-methylcitrate(3-) => (Z)-but-2-ene-1,2,3-tricarboxylate + H2O in the cytosol. 2-methylcitrate dehydratase (EC 4.2.1.79), encoded by SEEE0899_RS31175. MetaNetX MNXR33677.
- (Z)-but-2-ene-1,2,3-tricarboxylate + H2O => (2S,3R)-3-hydroxybutane-1,2,3-tricarboxylate in the cytosol. 2-methylisocitrate dehydratase (EC 4.2.1.99), no gene assigned.
- (2S,3R)-3-hydroxybutane-1,2,3-tricarboxylate <=> Pyruvate + Succinate in the cytosol. methylisocitrate lyase (EC 4.1.3.30), encoded by SEEE0899_RS31185. MetaNetX MNXR3442.
- phosphate + Propanoyl-CoA => CoA + Propanoyl phosphate in the cytosol. Phosphate acetyltransferase (EC 2.3.1.8), encoded by SEEE0899_RS26650. MetaNetX MNXR4501.
- ADP + Propanoyl phosphate <=> ATP + Propionate in the cytosol. Propionate kinase (EC 2.7.2.1), encoded by (SEEE0899_RS31745 or SEEE0899_RS26645) or SEEE0899_RS31745 or SEEE0899_RS33980. MetaNetX MNXR4375.
- ATP + CoA + Propionate => ADP + phosphate + Propanoyl-CoA in the cytosol. Acetate Coenzyme A Ligase (ADP-Forming) (EC 6.2.1.13), encoded by SEEE0899_RS29035 and SEEE0899_RS31170. MetaNetX MNXR95221.
- ATP + CoA + Propionate => AMP + Propanoyl-CoA + Diphosphate in the cytosol. Acetyl Coenzyme A Synthase (Propionate) (EC 6.2.1.17), encoded by SEEE0899_RS31170. MetaNetX MNXR95222.